One subsystem of 525371.3 (emmamglass/ProbioticsAndWomensHealth), a genome-scale metabolic model of Pseudoroseomonas cervicalis ATCC 49957: 13 reactions and 21 genes.
The model file names no subsystems; reactions are grouped by the subsystem or pathway that their identifiers have in BiGG, VMH, KEGG or MetaCyc, so a group may be only a fragment of its pathway.
The model names genes by KEGG entries, such as rgi:RGI145_10375. These are probably homologs, not this organism's own genes.

- Pantetheine + ATP <=> Phosphopantetheine + ADP + H+ in the cytosol. ATP:pantothenate 4'-phosphotransferase (EC 2.7.1.33, 2.7.1.34), encoded by rgi:RGI145_10375 or lmir:NCTC12852_00397.
- Phosphopantetheine + ATP => Dephospho-CoA + PPi in the cytosol. Pantetheine-Phosphate Adenylyltransferase (EC 2.7.7.3), encoded by rgi:RGI145_08620.
- H2O + Dephospho-CoA <=> AMP + 2 H+ + Phosphopantetheine in the cytosol. Dephospho-CoA nucleotidohydrolase (EC 3.6.1.9), encoded by rmuc:FOB66_10745.
- ATP + Dephospho-CoA => ADP + CoA + H+ in the cytosol. Dephospho-Coa Kinase (EC 2.7.1.24), encoded by ntt:TAO_1727 or rgi:RGI145_01780.
- PAN + ATP <=> 4-phosphopantothenate + ADP + H+ in the cytosol. ATP:pantothenate 4'-phosphotransferase (EC 2.7.1.33), encoded by rgi:RGI145_10375 or lmir:NCTC12852_00397.
- 4-phosphopantothenate + CTP + L-Cysteine => PPi + CMP + 2 H+ + (R)-4'-Phosphopantothenoyl-L-cysteine in the cytosol. (R)-4'-Phosphopantothenate:L-Cysteine Ligase (EC 6.3.2.5), encoded by rmuc:FOB66_14340.
- N-Pantothenoylcysteine + ATP <=> (R)-4'-Phosphopantothenoyl-L-cysteine + ADP + H+ in the cytosol. ATP:pantothenate 4'-phosphotransferase (EC 2.7.1.33), encoded by rgi:RGI145_10375 or lmir:NCTC12852_00397.
- (R)-4'-Phosphopantothenoyl-L-cysteine + H+ => CO2 + Phosphopantetheine in the cytosol. N-[(R)-4'-Phosphopantothenoyl]-L-cysteine carboxy-lyase (EC 4.1.1.36), encoded by rmuc:FOB66_14340.
- 2 Pyruvate + H+ => ALCTT + CO2 in the cytosol. Acetolactate Synthase (EC 2.2.1.6), encoded by shum:STHU_12770 or maad:AZF01_17485 or rgi:RGI145_20010 or svc:STVA_50920 or rgi:RGI145_05410 or rgi:RGI145_05405.
- NADPH + H+ + ALCTT <=> NADP + 2,3-Dihydroxy-isovalerate in the cytosol. 2,3-Dihydroxy-3-Methylbutanoate:Nadp+ Oxidoreductase (Isomerizing) (EC 1.1.1.86), encoded by rgi:RGI145_05415.
- 2,3-Dihydroxy-isovalerate => H2O + 3-Methyl-2-oxobutanoate in the cytosol. 2,3-Dihydroxy-3-methylbutanoate hydro-lyase (EC 4.2.1.9), encoded by npp:PP1Y_Mpl185 or ros:CTJ15_09120.
- apo-ACP + CoA <=> Adenosine 3-5-bisphosphate + ACP in the cytosol. CoA:apo-[acyl-carrier-protein] pantetheinephosphotransferase (EC 2.7.8.-, 2.7.8.7), encoded by rgi:RGI145_08875 or ahg:AHOG_18560 or acti:UA75_21480.
- NADP + Pantoate <=> 2-Dehydropantoate + NADPH + H+ in the cytosol. (R)-Pantoate:NADP+ 2-oxidoreductase (EC 1.1.1.169), encoded by rgi:RGI145_10905 or emo:DM558_09850.

Genes: rgi:RGI145_08620, npp:PP1Y_Mpl185, ros:CTJ15_09120, rgi:RGI145_10375, lmir:NCTC12852_00397, shum:STHU_12770, maad:AZF01_17485, rgi:RGI145_20010, svc:STVA_50920, rgi:RGI145_05410, rgi:RGI145_05405, rmuc:FOB66_10745, rmuc:FOB66_14340, rgi:RGI145_08875, ahg:AHOG_18560, acti:UA75_21480, ntt:TAO_1727, rgi:RGI145_01780, rgi:RGI145_10905, emo:DM558_09850, rgi:RGI145_05415

Subsystem: Pantothenate and CoA biosynthesis